AGORA2 Acinetobacter calcoaceticus TG19585: Vitamin B12 metabolism
Organism: Acinetobacter calcoaceticus TG19585
13 reactions and 8 genes.

1. Cobinamide adenyltransferase, EC 2.5.1.17
   ATP + Cobinamide + H+ <-> Adenosyl cobinamide + triphosphate(5-)  (cytosol)

2. Adenosyl cobinamide kinase, EC 2.7.1.156
   Adenosyl cobinamide + ATP -> Adenosyl cobinamide phosphate + ADP + H+  (cytosol)
   Genes: B789_RS0115815

3. Adenosyl cobinamide phosphate guanyltransferase, EC 2.7.1.156
   Adenosyl cobinamide phosphate + GTP + H+ -> Adenosine-GDP-cobinamide + Diphosphate  (cytosol)
   Genes: 1221293.3.3069_35.peg

4. Adenosylcobalamin 5-phosphate synthase, EC 3.1.3.73
   Adenosine-GDP-cobinamide + N1-(alpha-D-ribosyl)-5,6-dimethylbenzimidazole -> Adenosylcobalamin + GMP + H+  (cytosol)
   Genes: 1221293.3.3073_37.peg

5. Adenosyl cobinamide kinase (GTP), EC 2.7.1.156
   Adenosyl cobinamide + GTP -> Adenosyl cobinamide phosphate + GDP + H+  (cytosol)
   Genes: B789_RS0115815

6. Oxygen Independent coproporphyrinogen-III oxidase, EC 1.3.99.22
   2 S-Adenosyl-L-methionine + Coproporphyrinogen III -> 2 CO2 + 2 5-Deoxyadenosine + 2 L-methionine + Protoporphyrinogen IX  (cytosol)

7. protoporphyrinogen oxidase (anaerobic), EC 1.3.3.4
   3 Fumarate + Protoporphyrinogen IX -> Protoporphyrin + 3 Succinate  (cytosol)

8. cob(I)yrinic acid a,c-diamide adenosyltransferase, EC 2.5.1.17
   ATP + Cob(I)yrinate a,c diamide + H+ -> Adenosyl cobyrinate diamide + triphosphate(5-)  (cytosol)
   Genes: 1221293.3.3518_30.peg

9. alpha-ribazole 5-phosphate phosphatase, EC 3.1.3.-
   N1-(5-Phospho-alpha-D-ribosyl)-5,6-dimethylbenzimidazole + H2O -> phosphate + N1-(alpha-D-ribosyl)-5,6-dimethylbenzimidazole  (cytosol)
   Genes: B789_RS0115825

10. S adenosyl L methionine uroporphyrinogen III C methyltransferase
   S-Adenosyl-L-methionine + Uroporphyrinogen III <-> S-Adenosyl-L-homocysteine + H+ + Precorrin 1  (cytosol)
   Genes: B789_RS0117315

11. S adenosyl L methionine precorrin 1 C methyltransferase
   S-Adenosyl-L-methionine + Precorrin 1 <-> S-Adenosyl-L-homocysteine + dihydrosirohydrochlorin  (cytosol)
   Genes: B789_RS0117315

12. sirohydrochlorin dehydrogenase (NAD), EC 1.3.1.76, 2.1.1.107
   dihydrosirohydrochlorin + NAD+ -> H+ + NADH + sirohydrochlorin  (cytosol)
   Genes: 1221293.3.3363_1_2.peg or 1221293.3.3363_1_2.peg

13. sirohydrochlorin ferrochelatase, EC 2.1.1.107, 1.3.1.76, 4.99.1.4
   Fe2+ + sirohydrochlorin -> 3 H+ + Siroheme  (cytosol)
   Genes: WP_017389746.1 or B789_RS0117315

Genes: 1221293.3.3069_35.peg, B789_RS0115815, 1221293.3.3073_37.peg, 1221293.3.3518_30.peg, B789_RS0117315, B789_RS0115825, 1221293.3.3363_1_2.peg, WP_017389746.1